Carnitine O-palmitoyltransferase 1, liver isoform (gene CPT1A, UniProt P50416, HMDBP00309, locus 11q13.2); also called CPT I, CPT1-L, CPTI-L, Carnitine O-palmitoyltransferase I, liver isoform, Carnitine palmitoyltransferase 1A (part 21 of 26)

Organism: Homo sapiens

Associated metabolites
TG(20:2n6/18:2(9Z,12Z)/20:2n6); TG(20:2n6/18:2(9Z,12Z)/20:3n6); TG(20:2n6/18:2(9Z,12Z)/20:4(5Z,8Z,11Z,14Z)); TG(20:2n6/18:2(9Z,12Z)/22:2(13Z,16Z)); TG(20:2n6/18:2(9Z,12Z)/22:4(7Z,10Z,13Z,16Z)); TG(20:2n6/18:2(9Z,12Z)/22:5(4Z,7Z,10Z,13Z,16Z)); TG(20:2n6/18:2(9Z,12Z)/18:3(9Z,12Z,15Z)); TG(20:2n6/18:2(9Z,12Z)/18:4(6Z,9Z,12Z,15Z)); TG(20:2n6/18:2(9Z,12Z)/20:4(8Z,11Z,14Z,17Z)); TG(20:2n6/18:2(9Z,12Z)/20:5(5Z,8Z,11Z,14Z,17Z)); TG(20:2n6/18:2(9Z,12Z)/22:5(7Z,10Z,13Z,16Z,19Z)); TG(20:2n6/18:2(9Z,12Z)/22:6(4Z,7Z,10Z,13Z,16Z,19Z)); TG(20:2n6/18:2(9Z,12Z)/O-18:0); TG(20:2n6/18:3(6Z,9Z,12Z)/20:2n6); TG(20:2n6/18:3(6Z,9Z,12Z)/20:3n6); TG(20:2n6/18:3(6Z,9Z,12Z)/20:4(5Z,8Z,11Z,14Z)); TG(20:2n6/18:3(6Z,9Z,12Z)/22:2(13Z,16Z)); TG(20:2n6/18:3(6Z,9Z,12Z)/22:4(7Z,10Z,13Z,16Z)); TG(20:2n6/18:3(6Z,9Z,12Z)/22:5(4Z,7Z,10Z,13Z,16Z)); TG(20:2n6/18:3(6Z,9Z,12Z)/18:3(9Z,12Z,15Z)); TG(20:2n6/18:3(6Z,9Z,12Z)/18:4(6Z,9Z,12Z,15Z)); TG(20:2n6/18:3(6Z,9Z,12Z)/20:4(8Z,11Z,14Z,17Z)); TG(20:2n6/18:3(6Z,9Z,12Z)/20:5(5Z,8Z,11Z,14Z,17Z)); TG(20:2n6/18:3(6Z,9Z,12Z)/22:5(7Z,10Z,13Z,16Z,19Z)); TG(20:2n6/18:3(6Z,9Z,12Z)/22:6(4Z,7Z,10Z,13Z,16Z,19Z)); TG(20:2n6/18:3(6Z,9Z,12Z)/O-18:0); TG(20:2n6/20:2n6/20:2n6); TG(20:2n6/20:2n6/20:3n6); TG(20:2n6/20:2n6/20:4(5Z,8Z,11Z,14Z)); TG(20:2n6/20:2n6/22:2(13Z,16Z)); TG(20:2n6/20:2n6/22:4(7Z,10Z,13Z,16Z)); TG(20:2n6/20:2n6/22:5(4Z,7Z,10Z,13Z,16Z)); TG(20:2n6/20:2n6/18:3(9Z,12Z,15Z)); TG(20:2n6/20:2n6/18:4(6Z,9Z,12Z,15Z)); TG(20:2n6/20:2n6/20:4(8Z,11Z,14Z,17Z)); TG(20:2n6/20:2n6/20:5(5Z,8Z,11Z,14Z,17Z)); TG(20:2n6/20:2n6/22:5(7Z,10Z,13Z,16Z,19Z)); TG(20:2n6/20:2n6/22:6(4Z,7Z,10Z,13Z,16Z,19Z)); TG(20:2n6/20:2n6/O-18:0); TG(20:2n6/20:3n6/20:2n6); TG(20:2n6/20:3n6/20:3n6); TG(20:2n6/20:3n6/20:4(5Z,8Z,11Z,14Z)); TG(20:2n6/20:3n6/22:2(13Z,16Z)); TG(20:2n6/20:3n6/22:4(7Z,10Z,13Z,16Z)); TG(20:2n6/20:3n6/22:5(4Z,7Z,10Z,13Z,16Z)); TG(20:2n6/20:3n6/18:3(9Z,12Z,15Z)); TG(20:2n6/20:3n6/18:4(6Z,9Z,12Z,15Z)); TG(20:2n6/20:3n6/20:4(8Z,11Z,14Z,17Z)); TG(20:2n6/20:3n6/20:5(5Z,8Z,11Z,14Z,17Z)); TG(20:2n6/20:3n6/22:5(7Z,10Z,13Z,16Z,19Z)); TG(20:2n6/20:3n6/22:6(4Z,7Z,10Z,13Z,16Z,19Z)); TG(20:2n6/20:3n6/O-18:0); TG(20:2n6/20:4(5Z,8Z,11Z,14Z)/20:2n6); TG(20:2n6/20:4(5Z,8Z,11Z,14Z)/20:3n6); TG(20:2n6/20:4(5Z,8Z,11Z,14Z)/20:4(5Z,8Z,11Z,14Z)); TG(20:2n6/20:4(5Z,8Z,11Z,14Z)/22:2(13Z,16Z)); TG(20:2n6/20:4(5Z,8Z,11Z,14Z)/22:4(7Z,10Z,13Z,16Z)); TG(20:2n6/20:4(5Z,8Z,11Z,14Z)/22:5(4Z,7Z,10Z,13Z,16Z)); TG(20:2n6/20:4(5Z,8Z,11Z,14Z)/18:3(9Z,12Z,15Z)); TG(20:2n6/20:4(5Z,8Z,11Z,14Z)/18:4(6Z,9Z,12Z,15Z)); TG(20:2n6/20:4(5Z,8Z,11Z,14Z)/20:4(8Z,11Z,14Z,17Z)); TG(20:2n6/20:4(5Z,8Z,11Z,14Z)/20:5(5Z,8Z,11Z,14Z,17Z)); TG(20:2n6/20:4(5Z,8Z,11Z,14Z)/22:5(7Z,10Z,13Z,16Z,19Z)); TG(20:2n6/20:4(5Z,8Z,11Z,14Z)/22:6(4Z,7Z,10Z,13Z,16Z,19Z)); TG(20:2n6/20:4(5Z,8Z,11Z,14Z)/O-18:0); TG(20:2n6/22:2(13Z,16Z)/20:2n6); TG(20:2n6/22:2(13Z,16Z)/20:3n6); TG(20:2n6/22:2(13Z,16Z)/20:4(5Z,8Z,11Z,14Z)); TG(20:2n6/22:2(13Z,16Z)/22:2(13Z,16Z)); TG(20:2n6/22:2(13Z,16Z)/22:4(7Z,10Z,13Z,16Z)); TG(20:2n6/22:2(13Z,16Z)/22:5(4Z,7Z,10Z,13Z,16Z)); TG(20:2n6/22:2(13Z,16Z)/18:3(9Z,12Z,15Z)); TG(20:2n6/22:2(13Z,16Z)/18:4(6Z,9Z,12Z,15Z)); TG(20:2n6/22:2(13Z,16Z)/20:4(8Z,11Z,14Z,17Z)); TG(20:2n6/22:2(13Z,16Z)/20:5(5Z,8Z,11Z,14Z,17Z)); TG(20:2n6/22:2(13Z,16Z)/22:5(7Z,10Z,13Z,16Z,19Z)); TG(20:2n6/22:2(13Z,16Z)/22:6(4Z,7Z,10Z,13Z,16Z,19Z)); TG(20:2n6/22:2(13Z,16Z)/O-18:0); TG(20:2n6/22:4(7Z,10Z,13Z,16Z)/20:2n6); TG(20:2n6/22:4(7Z,10Z,13Z,16Z)/20:3n6); TG(20:2n6/22:4(7Z,10Z,13Z,16Z)/20:4(5Z,8Z,11Z,14Z)); TG(20:2n6/22:4(7Z,10Z,13Z,16Z)/22:2(13Z,16Z)); TG(20:2n6/22:4(7Z,10Z,13Z,16Z)/22:4(7Z,10Z,13Z,16Z)); TG(20:2n6/22:4(7Z,10Z,13Z,16Z)/22:5(4Z,7Z,10Z,13Z,16Z)); TG(20:2n6/22:4(7Z,10Z,13Z,16Z)/18:3(9Z,12Z,15Z)); TG(20:2n6/22:4(7Z,10Z,13Z,16Z)/18:4(6Z,9Z,12Z,15Z)); TG(20:2n6/22:4(7Z,10Z,13Z,16Z)/20:4(8Z,11Z,14Z,17Z)); TG(20:2n6/22:4(7Z,10Z,13Z,16Z)/20:5(5Z,8Z,11Z,14Z,17Z)); TG(20:2n6/22:4(7Z,10Z,13Z,16Z)/22:5(7Z,10Z,13Z,16Z,19Z)); TG(20:2n6/22:4(7Z,10Z,13Z,16Z)/22:6(4Z,7Z,10Z,13Z,16Z,19Z)); TG(20:2n6/22:4(7Z,10Z,13Z,16Z)/O-18:0); TG(20:2n6/22:5(4Z,7Z,10Z,13Z,16Z)/20:2n6); TG(20:2n6/22:5(4Z,7Z,10Z,13Z,16Z)/20:3n6); TG(20:2n6/22:5(4Z,7Z,10Z,13Z,16Z)/20:4(5Z,8Z,11Z,14Z)); TG(20:2n6/22:5(4Z,7Z,10Z,13Z,16Z)/22:2(13Z,16Z)); TG(20:2n6/22:5(4Z,7Z,10Z,13Z,16Z)/22:4(7Z,10Z,13Z,16Z)); TG(20:2n6/22:5(4Z,7Z,10Z,13Z,16Z)/22:5(4Z,7Z,10Z,13Z,16Z)); TG(20:2n6/22:5(4Z,7Z,10Z,13Z,16Z)/18:3(9Z,12Z,15Z)); TG(20:2n6/22:5(4Z,7Z,10Z,13Z,16Z)/18:4(6Z,9Z,12Z,15Z)); TG(20:2n6/22:5(4Z,7Z,10Z,13Z,16Z)/20:4(8Z,11Z,14Z,17Z)); TG(20:2n6/22:5(4Z,7Z,10Z,13Z,16Z)/20:5(5Z,8Z,11Z,14Z,17Z)); TG(20:2n6/22:5(4Z,7Z,10Z,13Z,16Z)/22:5(7Z,10Z,13Z,16Z,19Z)); TG(20:2n6/22:5(4Z,7Z,10Z,13Z,16Z)/22:6(4Z,7Z,10Z,13Z,16Z,19Z)); TG(20:2n6/22:5(4Z,7Z,10Z,13Z,16Z)/O-18:0); TG(20:2n6/18:3(9Z,12Z,15Z)/20:2n6); TG(20:2n6/18:3(9Z,12Z,15Z)/20:3n6); TG(20:2n6/18:3(9Z,12Z,15Z)/20:4(5Z,8Z,11Z,14Z)); TG(20:2n6/18:3(9Z,12Z,15Z)/22:2(13Z,16Z)); TG(20:2n6/18:3(9Z,12Z,15Z)/22:4(7Z,10Z,13Z,16Z)); TG(20:2n6/18:3(9Z,12Z,15Z)/22:5(4Z,7Z,10Z,13Z,16Z)); TG(20:2n6/18:3(9Z,12Z,15Z)/18:3(9Z,12Z,15Z)); TG(20:2n6/18:3(9Z,12Z,15Z)/18:4(6Z,9Z,12Z,15Z)); TG(20:2n6/18:3(9Z,12Z,15Z)/20:4(8Z,11Z,14Z,17Z)); TG(20:2n6/18:3(9Z,12Z,15Z)/20:5(5Z,8Z,11Z,14Z,17Z)); TG(20:2n6/18:3(9Z,12Z,15Z)/22:5(7Z,10Z,13Z,16Z,19Z)); TG(20:2n6/18:3(9Z,12Z,15Z)/22:6(4Z,7Z,10Z,13Z,16Z,19Z)); TG(20:2n6/18:3(9Z,12Z,15Z)/O-18:0); TG(20:2n6/18:4(6Z,9Z,12Z,15Z)/20:2n6); TG(20:2n6/18:4(6Z,9Z,12Z,15Z)/20:3n6); TG(20:2n6/18:4(6Z,9Z,12Z,15Z)/20:4(5Z,8Z,11Z,14Z)); TG(20:2n6/18:4(6Z,9Z,12Z,15Z)/22:2(13Z,16Z)); TG(20:2n6/18:4(6Z,9Z,12Z,15Z)/22:4(7Z,10Z,13Z,16Z)); TG(20:2n6/18:4(6Z,9Z,12Z,15Z)/22:5(4Z,7Z,10Z,13Z,16Z)); TG(20:2n6/18:4(6Z,9Z,12Z,15Z)/18:3(9Z,12Z,15Z)); TG(20:2n6/18:4(6Z,9Z,12Z,15Z)/18:4(6Z,9Z,12Z,15Z)); TG(20:2n6/18:4(6Z,9Z,12Z,15Z)/20:4(8Z,11Z,14Z,17Z)); TG(20:2n6/18:4(6Z,9Z,12Z,15Z)/20:5(5Z,8Z,11Z,14Z,17Z)); TG(20:2n6/18:4(6Z,9Z,12Z,15Z)/22:5(7Z,10Z,13Z,16Z,19Z)); TG(20:2n6/18:4(6Z,9Z,12Z,15Z)/22:6(4Z,7Z,10Z,13Z,16Z,19Z)); TG(20:2n6/18:4(6Z,9Z,12Z,15Z)/O-18:0); TG(20:2n6/20:4(8Z,11Z,14Z,17Z)/20:2n6); TG(20:2n6/20:4(8Z,11Z,14Z,17Z)/20:3n6); TG(20:2n6/20:4(8Z,11Z,14Z,17Z)/20:4(5Z,8Z,11Z,14Z)); TG(20:2n6/20:4(8Z,11Z,14Z,17Z)/22:2(13Z,16Z)); TG(20:2n6/20:4(8Z,11Z,14Z,17Z)/22:4(7Z,10Z,13Z,16Z)); TG(20:2n6/20:4(8Z,11Z,14Z,17Z)/22:5(4Z,7Z,10Z,13Z,16Z)); TG(20:2n6/20:4(8Z,11Z,14Z,17Z)/18:3(9Z,12Z,15Z)); TG(20:2n6/20:4(8Z,11Z,14Z,17Z)/18:4(6Z,9Z,12Z,15Z)); TG(20:2n6/20:4(8Z,11Z,14Z,17Z)/20:4(8Z,11Z,14Z,17Z)); TG(20:2n6/20:4(8Z,11Z,14Z,17Z)/20:5(5Z,8Z,11Z,14Z,17Z)); TG(20:2n6/20:4(8Z,11Z,14Z,17Z)/22:5(7Z,10Z,13Z,16Z,19Z)); TG(20:2n6/20:4(8Z,11Z,14Z,17Z)/22:6(4Z,7Z,10Z,13Z,16Z,19Z)); TG(20:2n6/20:4(8Z,11Z,14Z,17Z)/O-18:0); TG(20:2n6/20:5(5Z,8Z,11Z,14Z,17Z)/20:2n6); TG(20:2n6/20:5(5Z,8Z,11Z,14Z,17Z)/20:3n6); TG(20:2n6/20:5(5Z,8Z,11Z,14Z,17Z)/20:4(5Z,8Z,11Z,14Z)); TG(20:2n6/20:5(5Z,8Z,11Z,14Z,17Z)/22:2(13Z,16Z)); TG(20:2n6/20:5(5Z,8Z,11Z,14Z,17Z)/22:4(7Z,10Z,13Z,16Z)); TG(20:2n6/20:5(5Z,8Z,11Z,14Z,17Z)/22:5(4Z,7Z,10Z,13Z,16Z)); TG(20:2n6/20:5(5Z,8Z,11Z,14Z,17Z)/18:3(9Z,12Z,15Z)); TG(20:2n6/20:5(5Z,8Z,11Z,14Z,17Z)/18:4(6Z,9Z,12Z,15Z)); TG(20:2n6/20:5(5Z,8Z,11Z,14Z,17Z)/20:4(8Z,11Z,14Z,17Z)); TG(20:2n6/20:5(5Z,8Z,11Z,14Z,17Z)/20:5(5Z,8Z,11Z,14Z,17Z)); TG(20:2n6/20:5(5Z,8Z,11Z,14Z,17Z)/22:5(7Z,10Z,13Z,16Z,19Z)); TG(20:2n6/20:5(5Z,8Z,11Z,14Z,17Z)/22:6(4Z,7Z,10Z,13Z,16Z,19Z)); TG(20:2n6/20:5(5Z,8Z,11Z,14Z,17Z)/O-18:0); TG(20:2n6/22:5(7Z,10Z,13Z,16Z,19Z)/20:2n6); TG(20:2n6/22:5(7Z,10Z,13Z,16Z,19Z)/20:3n6); TG(20:2n6/22:5(7Z,10Z,13Z,16Z,19Z)/20:4(5Z,8Z,11Z,14Z)); TG(20:2n6/22:5(7Z,10Z,13Z,16Z,19Z)/22:2(13Z,16Z)); TG(20:2n6/22:5(7Z,10Z,13Z,16Z,19Z)/22:4(7Z,10Z,13Z,16Z)); TG(20:2n6/22:5(7Z,10Z,13Z,16Z,19Z)/22:5(4Z,7Z,10Z,13Z,16Z)); TG(20:2n6/22:5(7Z,10Z,13Z,16Z,19Z)/18:3(9Z,12Z,15Z)); TG(20:2n6/22:5(7Z,10Z,13Z,16Z,19Z)/18:4(6Z,9Z,12Z,15Z)); TG(20:2n6/22:5(7Z,10Z,13Z,16Z,19Z)/20:4(8Z,11Z,14Z,17Z)); TG(20:2n6/22:5(7Z,10Z,13Z,16Z,19Z)/20:5(5Z,8Z,11Z,14Z,17Z)); TG(20:2n6/22:5(7Z,10Z,13Z,16Z,19Z)/22:5(7Z,10Z,13Z,16Z,19Z)); TG(20:2n6/22:5(7Z,10Z,13Z,16Z,19Z)/22:6(4Z,7Z,10Z,13Z,16Z,19Z)); TG(20:2n6/22:5(7Z,10Z,13Z,16Z,19Z)/O-18:0); TG(20:2n6/22:6(4Z,7Z,10Z,13Z,16Z,19Z)/20:2n6); TG(20:2n6/22:6(4Z,7Z,10Z,13Z,16Z,19Z)/20:3n6); TG(20:2n6/22:6(4Z,7Z,10Z,13Z,16Z,19Z)/20:4(5Z,8Z,11Z,14Z)); TG(20:2n6/22:6(4Z,7Z,10Z,13Z,16Z,19Z)/22:2(13Z,16Z)); TG(20:2n6/22:6(4Z,7Z,10Z,13Z,16Z,19Z)/22:4(7Z,10Z,13Z,16Z)); TG(20:2n6/22:6(4Z,7Z,10Z,13Z,16Z,19Z)/22:5(4Z,7Z,10Z,13Z,16Z)); TG(20:2n6/22:6(4Z,7Z,10Z,13Z,16Z,19Z)/18:3(9Z,12Z,15Z)); TG(20:2n6/22:6(4Z,7Z,10Z,13Z,16Z,19Z)/18:4(6Z,9Z,12Z,15Z)); TG(20:2n6/22:6(4Z,7Z,10Z,13Z,16Z,19Z)/20:4(8Z,11Z,14Z,17Z)); TG(20:2n6/22:6(4Z,7Z,10Z,13Z,16Z,19Z)/20:5(5Z,8Z,11Z,14Z,17Z)); TG(20:2n6/22:6(4Z,7Z,10Z,13Z,16Z,19Z)/22:5(7Z,10Z,13Z,16Z,19Z)); TG(20:2n6/22:6(4Z,7Z,10Z,13Z,16Z,19Z)/22:6(4Z,7Z,10Z,13Z,16Z,19Z)); TG(20:2n6/22:6(4Z,7Z,10Z,13Z,16Z,19Z)/O-18:0); TG(20:2n6/O-18:0/20:2n6); TG(20:2n6/O-18:0/20:3n6); TG(20:2n6/O-18:0/20:4(5Z,8Z,11Z,14Z)); TG(20:2n6/O-18:0/22:2(13Z,16Z)); TG(20:2n6/O-18:0/22:4(7Z,10Z,13Z,16Z)); TG(20:2n6/O-18:0/22:5(4Z,7Z,10Z,13Z,16Z)); TG(20:2n6/O-18:0/18:3(9Z,12Z,15Z)); TG(20:2n6/O-18:0/18:4(6Z,9Z,12Z,15Z)); TG(20:2n6/O-18:0/20:4(8Z,11Z,14Z,17Z)); TG(20:2n6/O-18:0/20:5(5Z,8Z,11Z,14Z,17Z)); TG(20:2n6/O-18:0/22:5(7Z,10Z,13Z,16Z,19Z)); TG(20:2n6/O-18:0/22:6(4Z,7Z,10Z,13Z,16Z,19Z)); TG(20:3n6/14:0/20:3n6); TG(20:3n6/14:0/20:4(5Z,8Z,11Z,14Z)); TG(20:3n6/14:0/22:2(13Z,16Z)); TG(20:3n6/14:0/22:4(7Z,10Z,13Z,16Z)); TG(20:3n6/14:0/22:5(4Z,7Z,10Z,13Z,16Z)); TG(20:3n6/14:0/18:3(9Z,12Z,15Z)); TG(20:3n6/14:0/18:4(6Z,9Z,12Z,15Z)); TG(20:3n6/14:0/20:4(8Z,11Z,14Z,17Z)); TG(20:3n6/14:0/20:5(5Z,8Z,11Z,14Z,17Z)); TG(20:3n6/14:0/22:5(7Z,10Z,13Z,16Z,19Z)); TG(20:3n6/14:0/22:6(4Z,7Z,10Z,13Z,16Z,19Z)); TG(20:3n6/14:0/O-18:0); TG(20:3n6/15:0/20:3n6); TG(20:3n6/15:0/20:4(5Z,8Z,11Z,14Z)); TG(20:3n6/15:0/22:2(13Z,16Z)); TG(20:3n6/15:0/22:4(7Z,10Z,13Z,16Z)); TG(20:3n6/15:0/22:5(4Z,7Z,10Z,13Z,16Z)); TG(20:3n6/15:0/18:3(9Z,12Z,15Z)); TG(20:3n6/15:0/18:4(6Z,9Z,12Z,15Z)); TG(20:3n6/15:0/20:4(8Z,11Z,14Z,17Z)); TG(20:3n6/15:0/20:5(5Z,8Z,11Z,14Z,17Z)); TG(20:3n6/15:0/22:5(7Z,10Z,13Z,16Z,19Z)); TG(20:3n6/15:0/22:6(4Z,7Z,10Z,13Z,16Z,19Z)); TG(20:3n6/15:0/O-18:0); TG(20:3n6/16:0/20:3n6); TG(20:3n6/16:0/20:4(5Z,8Z,11Z,14Z)); TG(20:3n6/16:0/22:2(13Z,16Z)); TG(20:3n6/16:0/22:4(7Z,10Z,13Z,16Z)); TG(20:3n6/16:0/22:5(4Z,7Z,10Z,13Z,16Z)); TG(20:3n6/16:0/18:3(9Z,12Z,15Z)); TG(20:3n6/16:0/18:4(6Z,9Z,12Z,15Z)); TG(20:3n6/16:0/20:4(8Z,11Z,14Z,17Z)); TG(20:3n6/16:0/20:5(5Z,8Z,11Z,14Z,17Z)); TG(20:3n6/16:0/22:5(7Z,10Z,13Z,16Z,19Z)); TG(20:3n6/16:0/22:6(4Z,7Z,10Z,13Z,16Z,19Z)); TG(20:3n6/16:0/O-18:0); TG(20:3n6/18:0/20:3n6); TG(20:3n6/18:0/20:4(5Z,8Z,11Z,14Z)); TG(20:3n6/18:0/22:2(13Z,16Z)); TG(20:3n6/18:0/22:4(7Z,10Z,13Z,16Z)); TG(20:3n6/18:0/22:5(4Z,7Z,10Z,13Z,16Z)); TG(20:3n6/18:0/18:3(9Z,12Z,15Z)); TG(20:3n6/18:0/18:4(6Z,9Z,12Z,15Z)); TG(20:3n6/18:0/20:4(8Z,11Z,14Z,17Z)); TG(20:3n6/18:0/20:5(5Z,8Z,11Z,14Z,17Z)); TG(20:3n6/18:0/22:5(7Z,10Z,13Z,16Z,19Z)); TG(20:3n6/18:0/22:6(4Z,7Z,10Z,13Z,16Z,19Z)); TG(20:3n6/18:0/O-18:0); TG(20:3n6/20:0/20:3n6); TG(20:3n6/20:0/20:4(5Z,8Z,11Z,14Z)); TG(20:3n6/20:0/22:2(13Z,16Z)); TG(20:3n6/20:0/22:4(7Z,10Z,13Z,16Z)); TG(20:3n6/20:0/22:5(4Z,7Z,10Z,13Z,16Z)); TG(20:3n6/20:0/18:3(9Z,12Z,15Z)); TG(20:3n6/20:0/18:4(6Z,9Z,12Z,15Z)); TG(20:3n6/20:0/20:4(8Z,11Z,14Z,17Z)); TG(20:3n6/20:0/20:5(5Z,8Z,11Z,14Z,17Z)); TG(20:3n6/20:0/22:5(7Z,10Z,13Z,16Z,19Z)); TG(20:3n6/20:0/22:6(4Z,7Z,10Z,13Z,16Z,19Z)); TG(20:3n6/20:0/O-18:0); TG(20:3n6/22:0/20:3n6); TG(20:3n6/22:0/20:4(5Z,8Z,11Z,14Z)); TG(20:3n6/22:0/22:2(13Z,16Z)); TG(20:3n6/22:0/22:4(7Z,10Z,13Z,16Z)); TG(20:3n6/22:0/22:5(4Z,7Z,10Z,13Z,16Z)); TG(20:3n6/22:0/18:3(9Z,12Z,15Z)); TG(20:3n6/22:0/18:4(6Z,9Z,12Z,15Z)); TG(20:3n6/22:0/20:4(8Z,11Z,14Z,17Z)); TG(20:3n6/22:0/20:5(5Z,8Z,11Z,14Z,17Z)); TG(20:3n6/22:0/22:5(7Z,10Z,13Z,16Z,19Z)); TG(20:3n6/22:0/22:6(4Z,7Z,10Z,13Z,16Z,19Z)); TG(20:3n6/22:0/O-18:0); TG(20:3n6/24:0/20:3n6); TG(20:3n6/24:0/20:4(5Z,8Z,11Z,14Z)); TG(20:3n6/24:0/22:2(13Z,16Z)); TG(20:3n6/24:0/22:4(7Z,10Z,13Z,16Z)); TG(20:3n6/24:0/22:5(4Z,7Z,10Z,13Z,16Z)); TG(20:3n6/24:0/18:3(9Z,12Z,15Z)); TG(20:3n6/24:0/18:4(6Z,9Z,12Z,15Z)); TG(20:3n6/24:0/20:4(8Z,11Z,14Z,17Z)); TG(20:3n6/24:0/20:5(5Z,8Z,11Z,14Z,17Z)); TG(20:3n6/24:0/22:5(7Z,10Z,13Z,16Z,19Z)); TG(20:3n6/24:0/22:6(4Z,7Z,10Z,13Z,16Z,19Z)); TG(20:3n6/24:0/O-18:0); TG(20:3n6/14:1(9Z)/20:3n6); TG(20:3n6/14:1(9Z)/20:4(5Z,8Z,11Z,14Z)); TG(20:3n6/14:1(9Z)/22:2(13Z,16Z)); TG(20:3n6/14:1(9Z)/22:4(7Z,10Z,13Z,16Z)); TG(20:3n6/14:1(9Z)/22:5(4Z,7Z,10Z,13Z,16Z)); TG(20:3n6/14:1(9Z)/18:3(9Z,12Z,15Z)); TG(20:3n6/14:1(9Z)/18:4(6Z,9Z,12Z,15Z)); TG(20:3n6/14:1(9Z)/20:4(8Z,11Z,14Z,17Z)); TG(20:3n6/14:1(9Z)/20:5(5Z,8Z,11Z,14Z,17Z)); TG(20:3n6/14:1(9Z)/22:5(7Z,10Z,13Z,16Z,19Z)); TG(20:3n6/14:1(9Z)/22:6(4Z,7Z,10Z,13Z,16Z,19Z)); TG(20:3n6/14:1(9Z)/O-18:0); TG(20:3n6/16:1(9Z)/20:3n6); TG(20:3n6/16:1(9Z)/20:4(5Z,8Z,11Z,14Z)); TG(20:3n6/16:1(9Z)/22:2(13Z,16Z)); TG(20:3n6/16:1(9Z)/22:4(7Z,10Z,13Z,16Z)); TG(20:3n6/16:1(9Z)/22:5(4Z,7Z,10Z,13Z,16Z)); TG(20:3n6/16:1(9Z)/18:3(9Z,12Z,15Z)); TG(20:3n6/16:1(9Z)/18:4(6Z,9Z,12Z,15Z)); TG(20:3n6/16:1(9Z)/20:4(8Z,11Z,14Z,17Z)); TG(20:3n6/16:1(9Z)/20:5(5Z,8Z,11Z,14Z,17Z)); TG(20:3n6/16:1(9Z)/22:5(7Z,10Z,13Z,16Z,19Z)); TG(20:3n6/16:1(9Z)/22:6(4Z,7Z,10Z,13Z,16Z,19Z)); TG(20:3n6/16:1(9Z)/O-18:0); TG(20:3n6/18:1(11Z)/20:3n6); TG(20:3n6/18:1(11Z)/20:4(5Z,8Z,11Z,14Z)); TG(20:3n6/18:1(11Z)/22:2(13Z,16Z)); TG(20:3n6/18:1(11Z)/22:4(7Z,10Z,13Z,16Z)); TG(20:3n6/18:1(11Z)/22:5(4Z,7Z,10Z,13Z,16Z)); TG(20:3n6/18:1(11Z)/18:3(9Z,12Z,15Z)); TG(20:3n6/18:1(11Z)/18:4(6Z,9Z,12Z,15Z)); TG(20:3n6/18:1(11Z)/20:4(8Z,11Z,14Z,17Z)); TG(20:3n6/18:1(11Z)/20:5(5Z,8Z,11Z,14Z,17Z)); TG(20:3n6/18:1(11Z)/22:5(7Z,10Z,13Z,16Z,19Z)); TG(20:3n6/18:1(11Z)/22:6(4Z,7Z,10Z,13Z,16Z,19Z)); TG(20:3n6/18:1(11Z)/O-18:0); TG(20:3n6/18:1(9Z)/20:3n6); TG(20:3n6/18:1(9Z)/20:4(5Z,8Z,11Z,14Z)); TG(20:3n6/18:1(9Z)/22:2(13Z,16Z)); TG(20:3n6/18:1(9Z)/22:4(7Z,10Z,13Z,16Z)); TG(20:3n6/18:1(9Z)/22:5(4Z,7Z,10Z,13Z,16Z)); TG(20:3n6/18:1(9Z)/18:3(9Z,12Z,15Z)); TG(20:3n6/18:1(9Z)/18:4(6Z,9Z,12Z,15Z)); TG(20:3n6/18:1(9Z)/20:4(8Z,11Z,14Z,17Z)); TG(20:3n6/18:1(9Z)/20:5(5Z,8Z,11Z,14Z,17Z)); TG(20:3n6/18:1(9Z)/22:5(7Z,10Z,13Z,16Z,19Z)); TG(20:3n6/18:1(9Z)/22:6(4Z,7Z,10Z,13Z,16Z,19Z)); TG(20:3n6/18:1(9Z)/O-18:0); TG(20:3n6/20:1(11Z)/20:3n6); TG(20:3n6/20:1(11Z)/20:4(5Z,8Z,11Z,14Z)); TG(20:3n6/20:1(11Z)/22:2(13Z,16Z)); TG(20:3n6/20:1(11Z)/22:4(7Z,10Z,13Z,16Z)); TG(20:3n6/20:1(11Z)/22:5(4Z,7Z,10Z,13Z,16Z)); TG(20:3n6/20:1(11Z)/18:3(9Z,12Z,15Z)); TG(20:3n6/20:1(11Z)/18:4(6Z,9Z,12Z,15Z)); TG(20:3n6/20:1(11Z)/20:4(8Z,11Z,14Z,17Z)); TG(20:3n6/20:1(11Z)/20:5(5Z,8Z,11Z,14Z,17Z)); TG(20:3n6/20:1(11Z)/22:5(7Z,10Z,13Z,16Z,19Z)); TG(20:3n6/20:1(11Z)/22:6(4Z,7Z,10Z,13Z,16Z,19Z)); TG(20:3n6/20:1(11Z)/O-18:0); TG(20:3n6/20:3(5Z,8Z,11Z)/20:3n6); TG(20:3n6/20:3(5Z,8Z,11Z)/20:4(5Z,8Z,11Z,14Z)); TG(20:3n6/20:3(5Z,8Z,11Z)/22:2(13Z,16Z)); TG(20:3n6/20:3(5Z,8Z,11Z)/22:4(7Z,10Z,13Z,16Z)); TG(20:3n6/20:3(5Z,8Z,11Z)/22:5(4Z,7Z,10Z,13Z,16Z)); TG(20:3n6/20:3(5Z,8Z,11Z)/18:3(9Z,12Z,15Z)); TG(20:3n6/20:3(5Z,8Z,11Z)/18:4(6Z,9Z,12Z,15Z)); TG(20:3n6/20:3(5Z,8Z,11Z)/20:4(8Z,11Z,14Z,17Z)); TG(20:3n6/20:3(5Z,8Z,11Z)/20:5(5Z,8Z,11Z,14Z,17Z)); TG(20:3n6/20:3(5Z,8Z,11Z)/22:5(7Z,10Z,13Z,16Z,19Z)); TG(20:3n6/20:3(5Z,8Z,11Z)/22:6(4Z,7Z,10Z,13Z,16Z,19Z)); TG(20:3n6/20:3(5Z,8Z,11Z)/O-18:0); TG(20:3n6/22:1(13Z)/20:3n6); TG(20:3n6/22:1(13Z)/20:4(5Z,8Z,11Z,14Z)); TG(20:3n6/22:1(13Z)/22:2(13Z,16Z)); TG(20:3n6/22:1(13Z)/22:4(7Z,10Z,13Z,16Z)); TG(20:3n6/22:1(13Z)/22:5(4Z,7Z,10Z,13Z,16Z)); TG(20:3n6/22:1(13Z)/18:3(9Z,12Z,15Z)); TG(20:3n6/22:1(13Z)/18:4(6Z,9Z,12Z,15Z)); TG(20:3n6/22:1(13Z)/20:4(8Z,11Z,14Z,17Z)); TG(20:3n6/22:1(13Z)/20:5(5Z,8Z,11Z,14Z,17Z)); TG(20:3n6/22:1(13Z)/22:5(7Z,10Z,13Z,16Z,19Z)); TG(20:3n6/22:1(13Z)/22:6(4Z,7Z,10Z,13Z,16Z,19Z)); TG(20:3n6/22:1(13Z)/O-18:0); TG(20:3n6/24:1(15Z)/20:3n6); TG(20:3n6/24:1(15Z)/20:4(5Z,8Z,11Z,14Z)); TG(20:3n6/24:1(15Z)/22:2(13Z,16Z)); TG(20:3n6/24:1(15Z)/22:4(7Z,10Z,13Z,16Z)); TG(20:3n6/24:1(15Z)/22:5(4Z,7Z,10Z,13Z,16Z)); TG(20:3n6/24:1(15Z)/18:3(9Z,12Z,15Z)); TG(20:3n6/24:1(15Z)/18:4(6Z,9Z,12Z,15Z)); TG(20:3n6/24:1(15Z)/20:4(8Z,11Z,14Z,17Z)); TG(20:3n6/24:1(15Z)/20:5(5Z,8Z,11Z,14Z,17Z)); TG(20:3n6/24:1(15Z)/22:5(7Z,10Z,13Z,16Z,19Z)); TG(20:3n6/24:1(15Z)/22:6(4Z,7Z,10Z,13Z,16Z,19Z)); TG(20:3n6/24:1(15Z)/O-18:0); TG(20:3n6/18:2(9Z,12Z)/20:3n6); TG(20:3n6/18:2(9Z,12Z)/20:4(5Z,8Z,11Z,14Z)); TG(20:3n6/18:2(9Z,12Z)/22:2(13Z,16Z)); TG(20:3n6/18:2(9Z,12Z)/22:4(7Z,10Z,13Z,16Z)); TG(20:3n6/18:2(9Z,12Z)/22:5(4Z,7Z,10Z,13Z,16Z)); TG(20:3n6/18:2(9Z,12Z)/18:3(9Z,12Z,15Z)); TG(20:3n6/18:2(9Z,12Z)/18:4(6Z,9Z,12Z,15Z)); TG(20:3n6/18:2(9Z,12Z)/20:4(8Z,11Z,14Z,17Z)); TG(20:3n6/18:2(9Z,12Z)/20:5(5Z,8Z,11Z,14Z,17Z)); TG(20:3n6/18:2(9Z,12Z)/22:5(7Z,10Z,13Z,16Z,19Z)); TG(20:3n6/18:2(9Z,12Z)/22:6(4Z,7Z,10Z,13Z,16Z,19Z)); TG(20:3n6/18:2(9Z,12Z)/O-18:0); TG(20:3n6/18:3(6Z,9Z,12Z)/20:3n6); TG(20:3n6/18:3(6Z,9Z,12Z)/20:4(5Z,8Z,11Z,14Z)); TG(20:3n6/18:3(6Z,9Z,12Z)/22:2(13Z,16Z)); TG(20:3n6/18:3(6Z,9Z,12Z)/22:4(7Z,10Z,13Z,16Z)); TG(20:3n6/18:3(6Z,9Z,12Z)/22:5(4Z,7Z,10Z,13Z,16Z)); TG(20:3n6/18:3(6Z,9Z,12Z)/18:3(9Z,12Z,15Z)); TG(20:3n6/18:3(6Z,9Z,12Z)/18:4(6Z,9Z,12Z,15Z)); TG(20:3n6/18:3(6Z,9Z,12Z)/20:4(8Z,11Z,14Z,17Z)); TG(20:3n6/18:3(6Z,9Z,12Z)/20:5(5Z,8Z,11Z,14Z,17Z)); TG(20:3n6/18:3(6Z,9Z,12Z)/22:5(7Z,10Z,13Z,16Z,19Z)); TG(20:3n6/18:3(6Z,9Z,12Z)/22:6(4Z,7Z,10Z,13Z,16Z,19Z)); TG(20:3n6/18:3(6Z,9Z,12Z)/O-18:0); TG(20:3n6/20:2n6/20:3n6); TG(20:3n6/20:2n6/20:4(5Z,8Z,11Z,14Z)); TG(20:3n6/20:2n6/22:2(13Z,16Z)); TG(20:3n6/20:2n6/22:4(7Z,10Z,13Z,16Z)); TG(20:3n6/20:2n6/22:5(4Z,7Z,10Z,13Z,16Z)); TG(20:3n6/20:2n6/18:3(9Z,12Z,15Z)); TG(20:3n6/20:2n6/18:4(6Z,9Z,12Z,15Z)); TG(20:3n6/20:2n6/20:4(8Z,11Z,14Z,17Z)); TG(20:3n6/20:2n6/20:5(5Z,8Z,11Z,14Z,17Z)); TG(20:3n6/20:2n6/22:5(7Z,10Z,13Z,16Z,19Z)); TG(20:3n6/20:2n6/22:6(4Z,7Z,10Z,13Z,16Z,19Z)); TG(20:3n6/20:2n6/O-18:0); TG(20:3n6/20:3n6/20:3n6); TG(20:3n6/20:3n6/20:4(5Z,8Z,11Z,14Z)); TG(20:3n6/20:3n6/22:2(13Z,16Z)); TG(20:3n6/20:3n6/22:4(7Z,10Z,13Z,16Z)); TG(20:3n6/20:3n6/22:5(4Z,7Z,10Z,13Z,16Z)); TG(20:3n6/20:3n6/18:3(9Z,12Z,15Z)); TG(20:3n6/20:3n6/18:4(6Z,9Z,12Z,15Z)); TG(20:3n6/20:3n6/20:4(8Z,11Z,14Z,17Z)); TG(20:3n6/20:3n6/20:5(5Z,8Z,11Z,14Z,17Z)); TG(20:3n6/20:3n6/22:5(7Z,10Z,13Z,16Z,19Z)); TG(20:3n6/20:3n6/22:6(4Z,7Z,10Z,13Z,16Z,19Z)); TG(20:3n6/20:3n6/O-18:0); TG(20:3n6/20:4(5Z,8Z,11Z,14Z)/20:3n6); TG(20:3n6/20:4(5Z,8Z,11Z,14Z)/20:4(5Z,8Z,11Z,14Z)); TG(20:3n6/20:4(5Z,8Z,11Z,14Z)/22:2(13Z,16Z)); TG(20:3n6/20:4(5Z,8Z,11Z,14Z)/22:4(7Z,10Z,13Z,16Z)); TG(20:3n6/20:4(5Z,8Z,11Z,14Z)/22:5(4Z,7Z,10Z,13Z,16Z)); TG(20:3n6/20:4(5Z,8Z,11Z,14Z)/18:3(9Z,12Z,15Z)); TG(20:3n6/20:4(5Z,8Z,11Z,14Z)/18:4(6Z,9Z,12Z,15Z)); TG(20:3n6/20:4(5Z,8Z,11Z,14Z)/20:4(8Z,11Z,14Z,17Z)); TG(20:3n6/20:4(5Z,8Z,11Z,14Z)/20:5(5Z,8Z,11Z,14Z,17Z)); TG(20:3n6/20:4(5Z,8Z,11Z,14Z)/22:5(7Z,10Z,13Z,16Z,19Z)); TG(20:3n6/20:4(5Z,8Z,11Z,14Z)/22:6(4Z,7Z,10Z,13Z,16Z,19Z)); TG(20:3n6/20:4(5Z,8Z,11Z,14Z)/O-18:0); TG(20:3n6/22:2(13Z,16Z)/20:3n6); TG(20:3n6/22:2(13Z,16Z)/20:4(5Z,8Z,11Z,14Z)); TG(20:3n6/22:2(13Z,16Z)/22:2(13Z,16Z)); TG(20:3n6/22:2(13Z,16Z)/22:4(7Z,10Z,13Z,16Z)); TG(20:3n6/22:2(13Z,16Z)/22:5(4Z,7Z,10Z,13Z,16Z)); TG(20:3n6/22:2(13Z,16Z)/18:3(9Z,12Z,15Z)); TG(20:3n6/22:2(13Z,16Z)/18:4(6Z,9Z,12Z,15Z)); TG(20:3n6/22:2(13Z,16Z)/20:4(8Z,11Z,14Z,17Z)); TG(20:3n6/22:2(13Z,16Z)/20:5(5Z,8Z,11Z,14Z,17Z)); TG(20:3n6/22:2(13Z,16Z)/22:5(7Z,10Z,13Z,16Z,19Z)); TG(20:3n6/22:2(13Z,16Z)/22:6(4Z,7Z,10Z,13Z,16Z,19Z)); TG(20:3n6/22:2(13Z,16Z)/O-18:0); TG(20:3n6/22:4(7Z,10Z,13Z,16Z)/20:3n6); TG(20:3n6/22:4(7Z,10Z,13Z,16Z)/20:4(5Z,8Z,11Z,14Z)); TG(20:3n6/22:4(7Z,10Z,13Z,16Z)/22:2(13Z,16Z)); TG(20:3n6/22:4(7Z,10Z,13Z,16Z)/22:4(7Z,10Z,13Z,16Z)); TG(20:3n6/22:4(7Z,10Z,13Z,16Z)/22:5(4Z,7Z,10Z,13Z,16Z)); TG(20:3n6/22:4(7Z,10Z,13Z,16Z)/18:3(9Z,12Z,15Z)); TG(20:3n6/22:4(7Z,10Z,13Z,16Z)/18:4(6Z,9Z,12Z,15Z)); TG(20:3n6/22:4(7Z,10Z,13Z,16Z)/20:4(8Z,11Z,14Z,17Z)); TG(20:3n6/22:4(7Z,10Z,13Z,16Z)/20:5(5Z,8Z,11Z,14Z,17Z)); TG(20:3n6/22:4(7Z,10Z,13Z,16Z)/22:5(7Z,10Z,13Z,16Z,19Z)); TG(20:3n6/22:4(7Z,10Z,13Z,16Z)/22:6(4Z,7Z,10Z,13Z,16Z,19Z)); TG(20:3n6/22:4(7Z,10Z,13Z,16Z)/O-18:0); TG(20:3n6/22:5(4Z,7Z,10Z,13Z,16Z)/20:3n6); TG(20:3n6/22:5(4Z,7Z,10Z,13Z,16Z)/20:4(5Z,8Z,11Z,14Z)); TG(20:3n6/22:5(4Z,7Z,10Z,13Z,16Z)/22:2(13Z,16Z)); TG(20:3n6/22:5(4Z,7Z,10Z,13Z,16Z)/22:4(7Z,10Z,13Z,16Z)); TG(20:3n6/22:5(4Z,7Z,10Z,13Z,16Z)/22:5(4Z,7Z,10Z,13Z,16Z)); TG(20:3n6/22:5(4Z,7Z,10Z,13Z,16Z)/18:3(9Z,12Z,15Z)); TG(20:3n6/22:5(4Z,7Z,10Z,13Z,16Z)/18:4(6Z,9Z,12Z,15Z)); TG(20:3n6/22:5(4Z,7Z,10Z,13Z,16Z)/20:4(8Z,11Z,14Z,17Z)); TG(20:3n6/22:5(4Z,7Z,10Z,13Z,16Z)/20:5(5Z,8Z,11Z,14Z,17Z)); TG(20:3n6/22:5(4Z,7Z,10Z,13Z,16Z)/22:5(7Z,10Z,13Z,16Z,19Z)); TG(20:3n6/22:5(4Z,7Z,10Z,13Z,16Z)/22:6(4Z,7Z,10Z,13Z,16Z,19Z)); TG(20:3n6/22:5(4Z,7Z,10Z,13Z,16Z)/O-18:0); TG(20:3n6/18:3(9Z,12Z,15Z)/20:3n6); TG(20:3n6/18:3(9Z,12Z,15Z)/20:4(5Z,8Z,11Z,14Z)); TG(20:3n6/18:3(9Z,12Z,15Z)/22:2(13Z,16Z)); TG(20:3n6/18:3(9Z,12Z,15Z)/22:4(7Z,10Z,13Z,16Z)); TG(20:3n6/18:3(9Z,12Z,15Z)/22:5(4Z,7Z,10Z,13Z,16Z)); TG(20:3n6/18:3(9Z,12Z,15Z)/18:3(9Z,12Z,15Z)); TG(20:3n6/18:3(9Z,12Z,15Z)/18:4(6Z,9Z,12Z,15Z)); TG(20:3n6/18:3(9Z,12Z,15Z)/20:4(8Z,11Z,14Z,17Z)); TG(20:3n6/18:3(9Z,12Z,15Z)/20:5(5Z,8Z,11Z,14Z,17Z)); TG(20:3n6/18:3(9Z,12Z,15Z)/22:5(7Z,10Z,13Z,16Z,19Z)); TG(20:3n6/18:3(9Z,12Z,15Z)/22:6(4Z,7Z,10Z,13Z,16Z,19Z)); TG(20:3n6/18:3(9Z,12Z,15Z)/O-18:0); TG(20:3n6/18:4(6Z,9Z,12Z,15Z)/20:3n6); TG(20:3n6/18:4(6Z,9Z,12Z,15Z)/20:4(5Z,8Z,11Z,14Z)); TG(20:3n6/18:4(6Z,9Z,12Z,15Z)/22:2(13Z,16Z)); TG(20:3n6/18:4(6Z,9Z,12Z,15Z)/22:4(7Z,10Z,13Z,16Z)); TG(20:3n6/18:4(6Z,9Z,12Z,15Z)/22:5(4Z,7Z,10Z,13Z,16Z)); TG(20:3n6/18:4(6Z,9Z,12Z,15Z)/18:3(9Z,12Z,15Z)); TG(20:3n6/18:4(6Z,9Z,12Z,15Z)/18:4(6Z,9Z,12Z,15Z)); TG(20:3n6/18:4(6Z,9Z,12Z,15Z)/20:4(8Z,11Z,14Z,17Z)); TG(20:3n6/18:4(6Z,9Z,12Z,15Z)/20:5(5Z,8Z,11Z,14Z,17Z)); TG(20:3n6/18:4(6Z,9Z,12Z,15Z)/22:5(7Z,10Z,13Z,16Z,19Z)); TG(20:3n6/18:4(6Z,9Z,12Z,15Z)/22:6(4Z,7Z,10Z,13Z,16Z,19Z)); TG(20:3n6/18:4(6Z,9Z,12Z,15Z)/O-18:0); TG(20:3n6/20:4(8Z,11Z,14Z,17Z)/20:3n6); TG(20:3n6/20:4(8Z,11Z,14Z,17Z)/20:4(5Z,8Z,11Z,14Z)); TG(20:3n6/20:4(8Z,11Z,14Z,17Z)/22:2(13Z,16Z)); TG(20:3n6/20:4(8Z,11Z,14Z,17Z)/22:4(7Z,10Z,13Z,16Z)); TG(20:3n6/20:4(8Z,11Z,14Z,17Z)/22:5(4Z,7Z,10Z,13Z,16Z)); TG(20:3n6/20:4(8Z,11Z,14Z,17Z)/18:3(9Z,12Z,15Z)); TG(20:3n6/20:4(8Z,11Z,14Z,17Z)/18:4(6Z,9Z,12Z,15Z)); TG(20:3n6/20:4(8Z,11Z,14Z,17Z)/20:4(8Z,11Z,14Z,17Z)); TG(20:3n6/20:4(8Z,11Z,14Z,17Z)/20:5(5Z,8Z,11Z,14Z,17Z)); TG(20:3n6/20:4(8Z,11Z,14Z,17Z)/22:5(7Z,10Z,13Z,16Z,19Z)); TG(20:3n6/20:4(8Z,11Z,14Z,17Z)/22:6(4Z,7Z,10Z,13Z,16Z,19Z)); TG(20:3n6/20:4(8Z,11Z,14Z,17Z)/O-18:0); TG(20:3n6/20:5(5Z,8Z,11Z,14Z,17Z)/20:3n6); TG(20:3n6/20:5(5Z,8Z,11Z,14Z,17Z)/20:4(5Z,8Z,11Z,14Z)); TG(20:3n6/20:5(5Z,8Z,11Z,14Z,17Z)/22:2(13Z,16Z)); TG(20:3n6/20:5(5Z,8Z,11Z,14Z,17Z)/22:4(7Z,10Z,13Z,16Z)); TG(20:3n6/20:5(5Z,8Z,11Z,14Z,17Z)/22:5(4Z,7Z,10Z,13Z,16Z)); TG(20:3n6/20:5(5Z,8Z,11Z,14Z,17Z)/18:3(9Z,12Z,15Z)); TG(20:3n6/20:5(5Z,8Z,11Z,14Z,17Z)/18:4(6Z,9Z,12Z,15Z)); TG(20:3n6/20:5(5Z,8Z,11Z,14Z,17Z)/20:4(8Z,11Z,14Z,17Z)); TG(20:3n6/20:5(5Z,8Z,11Z,14Z,17Z)/20:5(5Z,8Z,11Z,14Z,17Z)); TG(20:3n6/20:5(5Z,8Z,11Z,14Z,17Z)/22:5(7Z,10Z,13Z,16Z,19Z)); TG(20:3n6/20:5(5Z,8Z,11Z,14Z,17Z)/22:6(4Z,7Z,10Z,13Z,16Z,19Z)); TG(20:3n6/20:5(5Z,8Z,11Z,14Z,17Z)/O-18:0); TG(20:3n6/22:5(7Z,10Z,13Z,16Z,19Z)/20:3n6); TG(20:3n6/22:5(7Z,10Z,13Z,16Z,19Z)/20:4(5Z,8Z,11Z,14Z))